Mannan Metabolism in an organism or community that the file does not name
Subsystem of 6C06 (sirno/niche_expansion_data), a genome-scale metabolic model of an organism or community that the file does not name. It holds 7 reactions and 1 gene.
The model file names no subsystems; reactions are grouped by the subsystem or pathway that their identifiers have in BiGG, VMH, KEGG or MetaCyc, so a group may be only a fragment of its pathway.

1. Hydrolysis of galactomannan
   3 H2O + Galactomannan(n=4 repeat units mannose, alpha-1,4 man) → D-Galactose + 3 D-Mannose  (cytosol)
   Genes: SEED_fig_67572_6_peg_2246

2. Hydrolysis of galactomannan
   5 H2O + Galactomannan(n=6 repeat units mannose, alpha-1,4 man) → 2 D-Galactose + 4 D-Mannose  (cytosol)
   Genes: SEED_fig_67572_6_peg_2246

3. Hydrolysis of glucomannan
   3 H2O + Glucomannan (n=4 repeat units, glc beta-1,4 man) → D-Glucose + 3 D-Mannose  (cytosol)
   Genes: SEED_fig_67572_6_peg_2246

4. Hydrolysis of glucomannan
   5 H2O + Glucomannan (n=6 repeat units, glc beta-1,4 man) → 2 D-Glucose + 4 D-Mannose  (cytosol)
   Genes: SEED_fig_67572_6_peg_2246

5. Mannase
   H2O + Mannotetraose → D-Mannose + Mannotriose (beta-1,4)  (cytosol)
   Genes: SEED_fig_67572_6_peg_2246

6. Mannase
   H2O + Mannotriose (beta-1,4) → D-Mannose + Mannobiose (beta-1,4)  (cytosol)
   Genes: SEED_fig_67572_6_peg_2246

7. Mannase
   H2O + Mannobiose (beta-1,4) → 2 D-Mannose  (cytosol)
   Genes: SEED_fig_67572_6_peg_2246